m9-EX_ser__L_e:14.88Context_Model (extrevaro/e-merlin): Aromatic Compounds Degradation, B Ketoadipate pathway
Organism: Pseudomonas putida KT2440
16 reactions and 18 genes.
The model file names no subsystems; reactions are grouped by the subsystem or pathway that their identifiers have in BiGG, VMH, KEGG or MetaCyc, so a group may be only a fragment of its pathway.

1. Enoyl CoA hydratasealdolase (CACOAHA)
   Caffeoyl-CoA + H2O -> 3,4-dihydroxybenzaldehyde + Acetyl-CoA  (cytosol)
   Genes: PP_3358

2. Vanillin NAD oxidoreductase  34dhbald (VNDH_3)
   3,4-dihydroxybenzaldehyde + H2O + NAD+ -> 3,4-Dihydroxybenzoate + 2 H+ + NADH  (cytosol)
   Genes: PP_3357

3. Protocatechuate 3 4 dioxygenase (PCADYOX), EC 1.13.11.3
   3,4-Dihydroxybenzoate + O2 -> Cis,cis-Butadiene-1,2,4-tricarboxylate + 2 H+  (cytosol)
   Genes: PP_4655 and PP_4656

4. 3 carboxy cis cis muconate cycloisomerase (MUCCY_kt), EC 5.5.1.2
   Cis,cis-Butadiene-1,2,4-tricarboxylate + H+ -> 4-Carboxymuconolactone  (cytosol)
   Genes: PP_1379

5. 4-CARBOXYMUCONOLACTONE-DECARBOXYLASE-RXN (4CMLCL_kt), EC 4.1.1.44
   4-Carboxymuconolactone + H+ -> 5-Oxo-4,5-dihydrofuran-2-acetate + CO2  (cytosol)
   Genes: PP_1381 or PP_3648

6. 3-oxoadipate enol-lactone hydrolase (OXOAEL), EC 3.1.1.24
   5-Oxo-4,5-dihydrofuran-2-acetate + H2O -> 3-Oxoadipate + H+  (cytosol)
   Genes: PP_1380

7. 3-oxoadipate CoA-transferase (3OADPCOAT), EC 2.8.3.6
   3-Oxoadipate + Succinyl-CoA -> 3-Oxoadipyl-CoA + Succinate  (cytosol)
   Genes: PP_3951 and PP_3952

8. Catechol 1,2-dioxygenase; (CATDOX), EC 1.13.11.1
   Catechol + O2 -> Cis,cis-Muconate + 2 H+  (cytosol)
   Genes: PP_3166 or PP_3713

9. Dehydroshikimate dehydratase (DHSKDH), EC 4.2.1.118
   3-Dehydroshikimate -> 3,4-Dihydroxybenzoate + H2O  (cytosol)
   Genes: PP_2554

10. Coniferyl aldehyde dehydrogenase (COALDDH), EC 1.2.1.68
   Coniferyl aldehyde + H2O + NAD+ -> Ferulate + 2 H+ + NADH  (cytosol)
   Genes: PP_5120

11. Feruloyl coenzyme A synthetase  AMP forming (FERULCOAS), EC 6.2.1.12, 6.2.1.34
   ATP C10H12N5O13P3 + CoA + Ferulate -> AMP C10H12N5O7P + Feruloyl-CoA + Diphosphate  (cytosol)
   Genes: PP_3356

12. Enoyl coa hydratasealdolase (FCOAHA), EC 4.1.2.41
   Feruloyl-CoA + H2O -> Acetyl-CoA + Vanillin  (cytosol)
   Genes: PP_3358

13. VanillinNAD oxidoreductase (VNDH), EC 1.2.1.67
   H2O + NAD+ + Vanillin -> 2 H+ + NADH + Vanillate  (cytosol)
   Genes: PP_3357

14. Vanillateoxygen oxidoreductase  demethylating (VNTDM), EC 1.14.13.82
   H+ + O2 + NADH + Vanillate -> 3,4-Dihydroxybenzoate + Formaldehyde + H2O + NAD+  (cytosol)
   Genes: PP_3736 and PP_3737

15. Enoyl CoA hydratasealdolase (COCOAHA)
   P coumaroyl CoA C30H38N7O18P3S1 + H2O -> 4-Hydroxybenzaldehyde + Acetyl-CoA  (cytosol)
   Genes: PP_3358

16. 4 hydroxybenzoate NADPHoxygen oxidoreductase  3 hydroxylating (4HBHYOX), EC 1.14.13.2, 1.14.13.33
   4-Hydroxybenzoate + H+ + O2 + NADPH -> 3,4-Dihydroxybenzoate + H2O + NADP+  (cytosol)
   Genes: PP_3537

Genes: PP_3358, PP_3166, PP_3713, PP_2554, PP_3356, PP_1379, PP_1380, PP_4655, PP_4656, PP_3357, PP_3736, PP_3737, PP_5120, PP_3951, PP_3952, PP_1381, PP_3648, PP_3537